blankName (saracardoso/Metabolic_Models): Xenobiotics metabolism
Organism: Homo sapiens
122 reactions and 98 genes.

1. MAR06992, EC 1.14.14.1
   benzo[a]pyrene + H+ + NADPH + O2 -> benzo[a]pyrene-9,10-oxide + H2O + NADP+  (cytosol)
   Genes: CYP3A43 or CYP3A5 or CYP2C18 or CYP1B1 or CYP2C9 or CYP2C8 or CYP1A1 or CYP3A4 or CYP3A7 or CYP2C19 or CYP3A7-CYP3A51P
   KEGG R07079; MetaNetX MNXR110787 Closed in the default model.

2. MAR06997
   benzo[a]pyrene-9,10-oxide -> 9-hydroxybenzo[a]pyrene  (cytosol)
   KEGG R07086; MetaNetX MNXR110794 Closed in the default model.

3. MAR07000, EC 1.14.14.1
   9-hydroxybenzo[a]pyrene + H+ + NADPH + O2 -> 9-hydroxybenzo[a]pyrene-4,5-oxide + H2O + NADP+  (cytosol)
   Genes: CYP3A43 or CYP3A5 or CYP2C18 or CYP1B1 or CYP2C9 or CYP2C8 or CYP1A1 or CYP3A4 or CYP3A7 or CYP2C19 or CYP3A7-CYP3A51P
   KEGG R07087; MetaNetX MNXR110795 Closed in the default model.

4. MAR06993, EC 1.14.14.1
   benzo[a]pyrene + H+ + NADPH + O2 -> benzo[a]pyrene-7,8-oxide + H2O + NADP+  (cytosol)
   Genes: CYP3A43 or CYP3A5 or CYP2C18 or CYP1B1 or CYP2C9 or CYP2C8 or CYP1A1 or CYP3A4 or CYP3A7 or CYP2C19 or CYP3A7-CYP3A51P
   KEGG R07080; MetaNetX MNXR110788 Closed in the default model.

5. MAR06996, EC 3.3.2.9
   benzo[a]pyrene-7,8-oxide + H2O -> benzo[a]pyrene-7,8-diol  (cytosol)
   Genes: EPHX1
   KEGG R07082; MetaNetX MNXR110790 Closed in the default model.

6. MAR06998, EC 2.5.1.18
   benzo[a]pyrene-7,8-diol + GSH + H+ -> 7,8-dihydro-7-hydroxy-8-S-glutathionyl-benzo[a]pyrene + H2O  (cytosol)
   Genes: MGST1 or GSTO2 or GSTP1 or MGST2 or GSTT2 or GSTM1 or GSTM5 or GSTM3 or MGST3 or GSTO1 or GSTM4 or GSTA4 or GSTA3 or GSTA5 or GSTK1 or GSTM2 or GSTA1 or GSTA2
   KEGG R07084; MetaNetX MNXR110792 Closed in the default model.

7. MAR06999, EC 1.14.14.1
   benzo[a]pyrene-7,8-diol + H+ + NADPH + O2 -> benzo[a]pyrene-7,8-dihydrodiol-9,10-oxide + H2O + NADP+  (cytosol)
   Genes: CYP3A43 or CYP3A5 or CYP2C18 or CYP1B1 or CYP2C9 or CYP2C8 or CYP1A1 or CYP3A4 or CYP3A7 or CYP2C19 or CYP3A7-CYP3A51P
   KEGG R07085; MetaNetX MNXR110793 Closed in the default model.

8. MAR06994, EC 1.14.14.1
   benzo[a]pyrene + H+ + NADPH + O2 -> benzo[a]pyrene-4,5-oxide + H2O + NADP+  (cytosol)
   Genes: CYP3A43 or CYP3A5 or CYP2C18 or CYP1B1 or CYP2C9 or CYP2C8 or CYP1A1 or CYP3A4 or CYP3A7 or CYP2C19 or CYP3A7-CYP3A51P
   KEGG R07081; MetaNetX MNXR110789 Closed in the default model.

9. MAR06995, EC 2.5.1.18
   4,5-dihydro-4-hydroxy-5-S-glutathionyl-benzo[a]pyrene -> benzo[a]pyrene-4,5-oxide + GSH + H+  (cytosol)
   Genes: MGST1 or GSTO2 or GSTP1 or MGST2 or GSTT2 or GSTM1 or GSTM5 or GSTM3 or MGST3 or GSTO1 or GSTM4 or GSTA4 or GSTA3 or GSTA5 or GSTK1 or GSTM2 or GSTA1 or GSTA2
   KEGG R07083; MetaNetX MNXR110791 Closed in the default model.

10. MAR07003, EC 2.5.1.18
   (1R,2S)-naphthalene 1,2-oxide + GSH -> (1R)-hydroxy-(2R)-glutathionyl-1,2-dihydronaphthalene + H+  (cytosol)
   Genes: MGST1 or GSTO2 or GSTP1 or MGST2 or GSTT2 or GSTM1 or GSTM5 or GSTM3 or MGST3 or GSTO1 or GSTM4 or GSTA4 or GSTA3 or GSTA5 or GSTK1 or GSTM2 or GSTA1 or GSTA2
   KEGG R07002; MetaNetX MNXR110715 Closed in the default model.

11. MAR07013, EC 2.5.1.18
   (1S,2R)-naphthalene 1,2-oxide + GSH -> (1S)-hydroxy-(2S)-glutathionyl-1,2-dihydronaphthalene + H+  (cytosol)
   Genes: MGST1 or GSTO2 or GSTP1 or MGST2 or GSTT2 or GSTM1 or GSTM5 or GSTM3 or MGST3 or GSTO1 or GSTM4 or GSTA4 or GSTA3 or GSTA5 or GSTK1 or GSTM2 or GSTA1 or GSTA2
   KEGG R07004; MetaNetX MNXR110717 Closed in the default model.

12. MAR07022, EC 2.5.1.18
   aflatoxin B1-exo-8,9-epoxide + GSH + H+ -> aflatoxin B1-exo-8,9-epoxide-GSH  (cytosol)
   Genes: MGST1 or GSTO2 or GSTP1 or MGST2 or GSTT2 or GSTM1 or GSTM5 or GSTM3 or MGST3 or GSTO1 or GSTM4 or GSTA4 or GSTA3 or GSTA5 or GSTK1 or GSTM2 or GSTA1 or GSTA2
   KEGG R09409; MetaNetX MNXR112833 Closed in the default model.

13. MAR07029, EC 2.5.1.18
   GSH + trichloroethene -> hydrochloride + S-(1,2-dichlorovinyl)glutathione  (cytosol)
   Genes: MGST1 or GSTO2 or GSTP1 or MGST2 or GSTT2 or GSTM1 or GSTM5 or GSTM3 or MGST3 or GSTO1 or GSTM4 or GSTA4 or GSTA3 or GSTA5 or GSTK1 or GSTM2 or GSTA1 or GSTA2
   KEGG R07100; MetaNetX MNXR110808 Closed in the default model.

14. MAR07041, EC 2.5.1.18
   bromobenzene-3,4-oxide + GSH + H+ -> 3,4-dihydro-3-hydroxy-4-S-glutathionyl bromobenzene  (cytosol)
   Genes: MGST1 or GSTO2 or GSTP1 or MGST2 or GSTT2 or GSTM1 or GSTM5 or GSTM3 or MGST3 or GSTO1 or GSTM4 or GSTA4 or GSTA3 or GSTA5 or GSTK1 or GSTM2 or GSTA1 or GSTA2
   KEGG R07069; MetaNetX MNXR110777 Closed in the default model.

15. MAR07050, EC 2.5.1.18
   bromobenzene-2,3-oxide + GSH + H+ -> 2,3-dihydro-2-S-glutathionyl-3-hydroxy bromobenzene  (cytosol)
   Genes: MGST1 or GSTO2 or GSTP1 or MGST2 or GSTT2 or GSTM1 or GSTM5 or GSTM3 or MGST3 or GSTO1 or GSTM4 or GSTA4 or GSTA3 or GSTA5 or GSTK1 or GSTM2 or GSTA1 or GSTA2
   KEGG R07070; MetaNetX MNXR110778 Closed in the default model.

16. MAR07079, EC 2.5.1.18
   1-nitronaphthalene-5,6-oxide + GSH + H+ -> 1-nitro-5-hydroxy-6-glutathionyl-5,6-dihydronaphthalene  (cytosol)
   Genes: MGST1 or GSTO2 or GSTP1 or MGST2 or GSTT2 or GSTM1 or GSTM5 or GSTM3 or MGST3 or GSTO1 or GSTM4 or GSTA4 or GSTA3 or GSTA5 or GSTK1 or GSTM2 or GSTA1 or GSTA2
   KEGG R07025; MetaNetX MNXR110737 Closed in the default model.

17. MAR07080, EC 2.5.1.18
   1-nitronaphthalene-5,6-oxide + GSH + H+ -> 1-nitro-5-glutathionyl-6-hydroxy-5,6-dihydronaphthalene  (cytosol)
   Genes: MGST1 or GSTO2 or GSTP1 or MGST2 or GSTT2 or GSTM1 or GSTM5 or GSTM3 or MGST3 or GSTO1 or GSTM4 or GSTA4 or GSTA3 or GSTA5 or GSTK1 or GSTM2 or GSTA1 or GSTA2
   KEGG R07026; MetaNetX MNXR110738 Closed in the default model.

18. MAR07083, EC 2.5.1.18
   1-nitronaphthalene-7,8-oxide + GSH + H+ -> 1-nitro-7-hydroxy-8-glutathionyl-7,8-dihydronaphthalene  (cytosol)
   Genes: MGST1 or GSTO2 or GSTP1 or MGST2 or GSTT2 or GSTM1 or GSTM5 or GSTM3 or MGST3 or GSTO1 or GSTM4 or GSTA4 or GSTA3 or GSTA5 or GSTK1 or GSTM2 or GSTA1 or GSTA2
   KEGG R07023; MetaNetX MNXR110735 Closed in the default model.

19. MAR07084, EC 2.5.1.18
   1-nitronaphthalene-7,8-oxide + GSH + H+ -> 1-nitro-7-glutathionyl-8-hydroxy-7,8-dihydronaphthalene  (cytosol)
   Genes: MGST1 or GSTO2 or GSTP1 or MGST2 or GSTT2 or GSTM1 or GSTM5 or GSTM3 or MGST3 or GSTO1 or GSTM4 or GSTA4 or GSTA3 or GSTA5 or GSTK1 or GSTM2 or GSTA1 or GSTA2
   KEGG R07024; MetaNetX MNXR110736 Closed in the default model.

20. MAR07089, EC 2.5.1.18
   2,2-dichloroacetaldehyde + GSH + H+ -> S-(2,2-dichloro-1-hydroxy)ethyl glutathione  (cytosol)
   Genes: MGST1 or GSTO2 or GSTP1 or MGST2 or GSTT2 or GSTM1 or GSTM5 or GSTM3 or MGST3 or GSTO1 or GSTM4 or GSTA4 or GSTA3 or GSTA5 or GSTK1 or GSTM2 or GSTA1 or GSTA2
   KEGG R07091; MetaNetX MNXR110799 Closed in the default model.

21. MAR07100, EC 2.5.1.18
   2-bromoacetaldehyde + GSH -> 2 H+ + hydrobromic acid + S-(formylmethyl)glutathione  (cytosol)
   Genes: MGST1 or GSTO2 or GSTP1 or MGST2 or GSTT2 or GSTM1 or GSTM5 or GSTM3 or MGST3 or GSTO1 or GSTM4 or GSTA4 or GSTA3 or GSTA5 or GSTK1 or GSTM2 or GSTA1 or GSTA2
   KEGG R07116; MetaNetX MNXR110824 Closed in the default model.

22. MAR07106
   3 H+ + S-(formylmethyl)glutathione -> S-(2-hydroxyethyl)glutathione  (cytosol)
   KEGG R07120; MetaNetX MNXR110828 Closed in the default model.

23. MAR07103
   1,2-dibromoethane + GSH -> glutathione episulfonium ion + 2 H+ + 2 hydrobromic acid  (cytosol)
   Genes: MGST1 or GSTO2 or GSTP1 or MGST2 or GSTT2 or GSTT2B or GSTM1 or GSTM5 or GSTM3 or MGST3 or GSTO1 or GSTM4 or GSTA4 or GSTA3 or GSTA5 or GSTK1 or GSTM2 or GSTA1 or GSTA2
   KEGG R07113; MetaNetX MNXR110821 Closed in the default model.

24. MAR07104
   glutathione episulfonium ion + H2O -> S-(2-hydroxyethyl)glutathione  (cytosol)
   KEGG R07117; MetaNetX MNXR110825 Closed in the default model.

25. MAR07001, EC 1.14.14.1
   H+ + NADPH + naphthalene + O2 -> (1R,2S)-naphthalene 1,2-oxide + H2O + NADP+  (cytosol)
   Genes: CYP3A43 or CYP3A5 or CYP2C18 or CYP1B1 or CYP2C9 or CYP2C8 or CYP1A1 or CYP3A4 or CYP3A7 or CYP2C19 or CYP3A7-CYP3A51P
   KEGG R07000; MetaNetX MNXR110713 Closed in the default model.

26. MAR07004, EC 3.3.2.9
   (1R,2S)-naphthalene 1,2-oxide + H2O -> 1,2-dihydronaphthalene-1,2-diol  (cytosol)
   Genes: EPHX1
   KEGG R07013; MetaNetX MNXR110726 Closed in the default model.

27. MAR07005, EC 1.3.1.20
   1,2-dihydronaphthalene-1,2-diol + NADP+ -> H+ + NADPH + naphthalene-1,2-diol  (cytosol)
   Genes: DHDH or AKR1C2 or AKR1C1 or AKR1C3 or AKR1C4
   KEGG R07015; MetaNetX MNXR97389 Closed in the default model.

28. MAR07006
   naphthalene-1,2-diol -> 1,2-naphthoquinone + 2 H+  (cytosol)
   KEGG R07017; MetaNetX MNXR110729 Closed in the default model.

29. MAR07007
   1,2-dihydronaphthalene-1,2-diol + H+ + NADPH + O2 -> 1,2-dihydroxy-3,4-epoxy-1,2,3,4-tetrahydronaphthalene + H2O + NADP+  (cytosol)
   KEGG R07016; MetaNetX MNXR110728 Closed in the default model.

30. MAR07008
   (1R,2S)-naphthalene 1,2-oxide -> 1-naphthol  (cytosol)
   KEGG R07009; MetaNetX MNXR110722 Closed in the default model.

31. MAR07009
   1-naphthol + H+ + NADPH + O2 -> 1,4-dihydroxynaphthalene + H2O + NADP+  (cytosol)
   KEGG R07018; MetaNetX MNXR110730 Closed in the default model.

32. MAR07010
   1,4-dihydroxynaphthalene -> 1,4-naphthoquinone + 2 H+  (cytosol)
   KEGG R07019; MetaNetX MNXR110731 Closed in the default model.

33. MAR07011
   (1R,2S)-naphthalene 1,2-oxide -> 2-naphthol  (cytosol)
   KEGG R07011; MetaNetX MNXR110724 Closed in the default model.

34. MAR07012
   2-naphthol + H+ + NADPH + O2 -> H2O + NADP+ + naphthalene-1,2-diol  (cytosol)
   KEGG R07020; MetaNetX MNXR110732 Closed in the default model.

35. MAR07002, EC 1.14.14.1
   H+ + NADPH + naphthalene + O2 -> (1S,2R)-naphthalene 1,2-oxide + H2O + NADP+  (cytosol)
   Genes: CYP3A43 or CYP3A5 or CYP2C18 or CYP1B1 or CYP2C9 or CYP2C8 or CYP1A1 or CYP3A4 or CYP3A7 or CYP2C19 or CYP3A7-CYP3A51P
   KEGG R07001; MetaNetX MNXR110714 Closed in the default model.

36. MAR07014, EC 3.3.2.9
   (1S,2R)-naphthalene 1,2-oxide + H2O -> 1,2-dihydronaphthalene-1,2-diol  (cytosol)
   Genes: EPHX1
   KEGG R07014; MetaNetX MNXR110727 Closed in the default model.

37. MAR07015
   (1S,2R)-naphthalene 1,2-oxide -> 1-naphthol  (cytosol)
   KEGG R07010; MetaNetX MNXR110723 Closed in the default model.

38. MAR07016
   (1S,2R)-naphthalene 1,2-oxide -> 2-naphthol  (cytosol)
   KEGG R07012; MetaNetX MNXR110725 Closed in the default model.

39. MAR07017, EC 1.14.14.1
   aflatoxin B1 + H+ + NADPH + O2 -> aflatoxin Q1 + H2O + NADP+  (cytosol)
   Genes: CYP3A43 or CYP3A5 or CYP2C18 or CYP1B1 or CYP2C9 or CYP2C8 or CYP1A1 or CYP3A4 or CYP3A7 or CYP2C19
   KEGG R09404; MetaNetX MNXR112828 Closed in the default model.

40. MAR07018, EC 1.14.14.1
   aflatoxin B1 + H+ + NADPH + O2 -> aflatoxin M1 + H2O + NADP+  (cytosol)
   Genes: CYP1A2
   KEGG R09405; MetaNetX MNXR112829 Closed in the default model.

41. MAR07019, EC 1.14.14.1
   aflatoxin M1 + H+ + NADPH + O2 -> aflatoxin M1-8,9-epoxide + H2O + NADP+  (cytosol)
   Genes: CYP3A43 or CYP3A5 or CYP2C18 or CYP1B1 or CYP2C9 or CYP2C8 or CYP1A1 or CYP3A4 or CYP3A7 or CYP2C19
   KEGG R09406; MetaNetX MNXR112830 Closed in the default model.

42. MAR07020, EC 1.14.14.1
   aflatoxin B1 + H+ + NADPH + O2 -> aflatoxin B1-endo-8,9-epoxide + H2O + NADP+  (cytosol)
   Genes: CYP1A2
   KEGG R09407; MetaNetX MNXR112831 Closed in the default model.

43. MAR07021, EC 1.14.14.1
   aflatoxin B1 + H+ + NADPH + O2 -> aflatoxin B1-exo-8,9-epoxide + H2O + NADP+  (cytosol)
   Genes: CYP3A43 or CYP3A5 or CYP2C18 or CYP1B1 or CYP2C9 or CYP2C8 or CYP1A1 or CYP3A4 or CYP3A7 or CYP2C19 or CYP3A7-CYP3A51P
   KEGG R09408; MetaNetX MNXR112832 Closed in the default model.

44. MAR07023, EC 3.3.2.9
   aflatoxin B1-exo-8,9-epoxide + H2O -> aflatoxin B1 diol  (cytosol)
   Genes: EPHX1
   KEGG R09410; MetaNetX MNXR112834 Closed in the default model.

45. MAR07024
   aflatoxin B1 diol -> aflatoxin B1 dialdehyde + H+  (cytosol)
   KEGG R09411; MetaNetX MNXR112835 Closed in the default model.

46. MAR07025, EC 1.1.1.11
   aflatoxin B1 dialdehyde + 2 H+ -> 1,2,3,4-tetrahydro-alpha,7-dihydroxy-beta-(hydroxymethyl)-9-methoxy-3,4-dioxocyclopenta[c][1]benzopyran-6-propanal  (cytosol)
   Genes: AKR7A2 or AKR7A3
   KEGG R09412; MetaNetX MNXR112836 Closed in the default model.

47. MAR07026, EC 1.1.1.11
   1,2,3,4-tetrahydro-alpha,7-dihydroxy-beta-(hydroxymethyl)-9-methoxy-3,4-dioxocyclopenta[c][1]benzopyran-6-propanal + 3 H+ -> 6-[2,3-dihydroxy-1-(hydroxymethyl)propyl]-1,2-dihydro-7-hydroxy-9-methoxy-cyclopenta[c][1]benzopyran-3,4-dione  (cytosol)
   Genes: AKR7A2 or AKR7A3
   KEGG R09414; MetaNetX MNXR112838 Closed in the default model.

48. MAR07027, EC 1.1.1.11
   aflatoxin B1 dialdehyde + 2 H+ -> alpha-(1,2-dihydroxyethyl)-1,2,3,4-tetrahydro-7-hydroxy-9-methoxy-3,4-dioxocyclopenta[c][1]benzopyran-6-acetaldehyde  (cytosol)
   Genes: AKR7A2 or AKR7A3
   KEGG R09413; MetaNetX MNXR112837 Closed in the default model.

49. MAR07028, EC 1.1.1.11
   alpha-(1,2-dihydroxyethyl)-1,2,3,4-tetrahydro-7-hydroxy-9-methoxy-3,4-dioxocyclopenta[c][1]benzopyran-6-acetaldehyde + 3 H+ -> 6-[2,3-dihydroxy-1-(hydroxymethyl)propyl]-1,2-dihydro-7-hydroxy-9-methoxy-cyclopenta[c][1]benzopyran-3,4-dione  (cytosol)
   Genes: AKR7A2 or AKR7A3
   KEGG R09415; MetaNetX MNXR112839 Closed in the default model.

50. MAR07030, EC 1.14.14.1
   H+ + NADPH + O2 + trichloroethene -> H2O + NADP+ + TAG epoxide  (cytosol)
   Genes: CYP3A43 or CYP3A5 or CYP2C18 or CYP1B1 or CYP2C9 or CYP2C8 or CYP1A1 or CYP3A4 or CYP3A7 or CYP2C19 or CYP3A7-CYP3A51P
   KEGG R07098; MetaNetX MNXR110806 Closed in the default model.

51. MAR07031
   TAG epoxide -> dichloroacetyl chloride  (cytosol)
   KEGG R07102; MetaNetX MNXR110810 Closed in the default model.

52. MAR07032
   dichloroacetyl chloride + 2 NADPH + O2 -> chloride + dichloroacetate + H2O + 2 NADP+  (cytosol)
   KEGG R07103; MetaNetX MNXR110811 Closed in the default model.

53. MAR07033, EC 1.14.14.1
   H+ + NADPH + O2 + trichloroethene -> chloral + H2O + NADP+  (cytosol)
   Genes: CYP3A43 or CYP3A5 or CYP2C18 or CYP1B1 or CYP2C9 or CYP2C8 or CYP1A1 or CYP3A4 or CYP3A7 or CYP2C19 or CYP3A7-CYP3A51P
   KEGG R07099; MetaNetX MNXR110807 Closed in the default model.

54. MAR07034
   chloral + H2O -> chloral hydrate  (cytosol)
   KEGG R07101; MetaNetX MNXR110809 Closed in the default model.

55. MAR07035, EC 1.2.1.5
   chloral hydrate + NAD+ -> 2 H+ + NADH + trichloroacetate  (cytosol)
   Genes: ALDH3B1 or ALDH3A1 or ALDH3B2 or ALDH1A3
   KEGG R07104; MetaNetX MNXR110812 Closed in the default model.

56. MAR07037
   NADPH + trichloroacetate -> chloride + dichloroacetate + NADP+  (cytosol)
   KEGG R07123; MetaNetX MNXR110830 Closed in the default model.

57. MAR07038, EC 1.1.1.1
   chloral hydrate + H+ + NADH -> H2O + NAD+ + trichloroethanol  (cytosol)
   Genes: ADHFE1 or ADH6 or ADH1A or ADH7 or ADH1B or ADH5 or ADH4 or ADH1C
   KEGG R07105; MetaNetX MNXR110813 Closed in the default model.

58. MAR07036, EC 1.14.14.1
   H+ + 2 NADPH + 2 O2 + trichloroethanol -> 3 H2O + 2 NADP+ + trichloroacetate  (cytosol)
   Genes: CYP3A43 or CYP3A5 or CYP2C18 or CYP1B1 or CYP2C9 or CYP2C8 or CYP1A1 or CYP3A4 or CYP3A7 or CYP2C19 or CYP3A7-CYP3A51P
   KEGG R07107; MetaNetX MNXR110815 Closed in the default model.

59. MAR07039, EC 2.4.1.17
   trichloroethanol + UDP-glucuronate -> H+ + trichloroethanol glucuronide + UDP  (cytosol)
   Genes: UGT2B10 or UGT2A3 or UGT2B28 or UGT3A1 or UGT2B4 or UGT1A6 or UGT3A2 or UGT2B7 or UGT2A1 or UGT2B15 or UGT2B17 or UGT2B11 or UGT1A5 or UGT1A9 or UGT1A1 or UGT1A8 or UGT1A10 or UGT1A3 or UGT1A7 or UGT1A4
   KEGG R07106; MetaNetX MNXR110814 Closed in the default model.

60. MAR07040, EC 1.14.14.1
   bromobenzene + H+ + NADPH + O2 -> bromobenzene-3,4-oxide + H2O + NADP+  (cytosol)
   Genes: CYP3A43 or CYP3A5 or CYP2C18 or CYP1B1 or CYP2C9 or CYP2C8 or CYP1A1 or CYP3A4 or CYP3A7 or CYP2C19 or CYP3A7-CYP3A51P
   KEGG R07066; MetaNetX MNXR110774 Closed in the default model.

61. MAR07042, EC 3.3.2.9
   bromobenzene-3,4-oxide + H2O -> bromobenzene-3,4-dihydrodiol  (cytosol)
   Genes: EPHX1
   KEGG R07071; MetaNetX MNXR110779 Closed in the default model.

62. MAR07047
   bromobenzene-3,4-dihydrodiol -> 4-bromocatechol + 2 H+  (cytosol)
   KEGG R07078; MetaNetX MNXR110786 Closed in the default model.

63. MAR07046
   4-bromocatechol -> 4-bromo-3,5-cyclohexadiene-1,2-dione + 2 H+  (cytosol)
   KEGG R07077; MetaNetX MNXR110785 Closed in the default model.

64. MAR07043
   bromobenzene-3,4-oxide -> 4-bromophenol  (cytosol)
   KEGG R07073; MetaNetX MNXR110781 Closed in the default model.

65. MAR07044, EC 1.14.14.1
   4-bromophenol + H+ + NADPH + O2 -> 4-bromophenol-2,3-epoxide + H2O + NADP+  (cytosol)
   Genes: CYP2E1
   KEGG R07075; MetaNetX MNXR110783 Closed in the default model.

66. MAR07045
   4-bromophenol-2,3-epoxide -> 4-bromocatechol  (cytosol)
   KEGG R07076; MetaNetX MNXR110784 Closed in the default model.

67. MAR07048, EC 1.14.14.1
   bromobenzene + H+ + NADPH + O2 -> bromobenzene-2,3-oxide + H2O + NADP+  (cytosol)
   Genes: CYP3A43 or CYP3A5 or CYP2C18 or CYP1B1 or CYP2C9 or CYP2C8 or CYP1A1 or CYP3A4 or CYP3A7 or CYP2C19 or CYP3A7-CYP3A51P
   KEGG R07068; MetaNetX MNXR110776 Closed in the default model.

68. MAR07049
   2-bromophenol -> bromobenzene-2,3-oxide  (cytosol)
   KEGG R07074; MetaNetX MNXR110782 Closed in the default model.

69. MAR07052, EC 1.14.14.1
   7,12-dimethylbenz[a]anthracene + H+ + NADPH + O2 -> 1a,11b-dihydro-4,9-dimethylbenz[a]anthra[3,4-b]oxirene + H2O + NADP+  (cytosol)
   Genes: CYP1B1
   KEGG R09416; MetaNetX MNXR112840 Closed in the default model.

70. MAR07055, EC 3.3.2.9
   1a,11b-dihydro-4,9-dimethylbenz[a]anthra[3,4-b]oxirene + H2O -> trans-3,4-dihydro-3,4-dihydroxy-7,12-dimethylbenz[a]anthracene  (cytosol)
   Genes: EPHX1
   KEGG R09417; MetaNetX MNXR112841 Closed in the default model.

71. MAR07056, EC 1.14.14.1
   H+ + NADPH + O2 + trans-3,4-dihydro-3,4-dihydroxy-7,12-dimethylbenz[a]anthracene -> (1aalpha,2beta,3alpha,11calpha)-1a,2,3,11c-tetrahydro-6,11-dimethylbenzo[6,7]phenanthro[3,4-b]oxirene-2,3-diol + H2O + NADP+  (cytosol)
   Genes: CYP3A43 or CYP3A5 or CYP2C18 or CYP1B1 or CYP2C9 or CYP2C8 or CYP1A1 or CYP3A4 or CYP3A7 or CYP2C19 or CYP3A7-CYP3A51P
   KEGG R09418; MetaNetX MNXR112842 Closed in the default model.

72. MAR07053, EC 1.14.14.1
   7,12-dimethylbenz[a]anthracene + H+ + NADPH + O2 -> 7-hydroxymethyl-12-methylbenz[a]anthracene + H2O + NADP+  (cytosol)
   Genes: CYP3A43 or CYP3A5 or CYP2C18 or CYP1B1 or CYP2C9 or CYP2C8 or CYP1A1 or CYP3A4 or CYP3A7 or CYP2C19
   KEGG R09441; MetaNetX MNXR112864 Closed in the default model.

73. MAR07057, EC 2.8.2.14
   7-hydroxymethyl-12-methylbenz[a]anthracene + PAPS -> 7-hydroxymethyl-12-methylbenz[a]anthracene sulfate + PAP  (cytosol)
   Genes: SULT2A1
   KEGG R09444; MetaNetX MNXR112867 Closed in the default model.

74. MAR07054, EC 1.14.14.1
   7,12-dimethylbenz[a]anthracene + H+ + NADPH + O2 -> 7,12-dimethylbenz[a]anthracene 5,6-oxide + H2O + NADP+  (cytosol)
   Genes: CYP3A43 or CYP3A5 or CYP2C18 or CYP1B1 or CYP2C9 or CYP2C8 or CYP1A1 or CYP3A4 or CYP3A7 or CYP2C19 or CYP3A7-CYP3A51P
   KEGG R09442; MetaNetX MNXR112865 Closed in the default model.

75. MAR07058, EC 3.3.2.9
   7,12-dimethylbenz[a]anthracene 5,6-oxide + H2O -> trans-5,6-dihydro-5,6-dihydroxy-7,12-dimethylbenz[a]anthracene  (cytosol)
   Genes: EPHX1
   KEGG R09443; MetaNetX MNXR112866 Closed in the default model.

76. MAR07059, EC 1.1.1.146, 1.1.1.184, 1.3.1.20
   4-(n-nitrosomethylamino)-1-(3-pyridyl)-1-butanone + H+ + NADPH -> 4-(methylnitrosamino)-1-(3-pyridyl)-1-butanol + NADP+  (cytosol)
   Genes: DHDH or HSD11B1 or AKR1C2 or CBR1 or CBR3 or AKR1C1 or AKR1C3 or AKR1C4
   KEGG R09420; MetaNetX MNXR112844 Closed in the default model.

77. MAR07063
   4-(methylnitrosamino)-1-(3-pyridyl)-1-butanol + H+ + NADPH + O2 -> 1-(methylnitrosoamino)-4-(3-pyridinyl)-1,4-butanediol + H2O + NADP+  (cytosol)
   Genes: CYP2A13
   KEGG R09424; MetaNetX MNXR112848 Closed in the default model.

78. MAR07073
   1-(methylnitrosoamino)-4-(3-pyridinyl)-1,4-butanediol -> 5-(3-pyridyl)-2-hydroxytetrahydrofuran + N-nitrosomethanamine  (cytosol)
   KEGG R09434; MetaNetX MNXR112858 Closed in the default model.

79. MAR07074
   5-(3-pyridyl)-2-hydroxytetrahydrofuran + NADPH + O2 -> gamma-hydroxy-3-pyridinebutanoate + H2O + NADP+  (cytosol)
   KEGG R09439; MetaNetX MNXR112862 Closed in the default model.

80. MAR07064
   4-(methylnitrosamino)-1-(3-pyridyl)-1-butanol + H+ + NADPH + O2 -> alpha-[3-[(hydroxymethyl)nitrosoamino]propyl]-3-pyridinemethanol + H2O + NADP+  (cytosol)
   Genes: CYP2A13
   KEGG R09425; MetaNetX MNXR112849 Closed in the default model.

81. MAR07077
   alpha-[3-[(hydroxymethyl)nitrosoamino]propyl]-3-pyridinemethanol -> alpha-[3-(nitrosoamino)propyl]-3-pyridinemethanol + formaldehyde  (cytosol)
   KEGG R09432; MetaNetX MNXR112856 Closed in the default model.

82. MAR07075
   alpha-[3-(nitrosoamino)propyl]-3-pyridinemethanol -> 1-(3-pyridinyl)-1,4-butanediol + nitrogen  (cytosol)
   KEGG R09436; MetaNetX MNXR112860 Closed in the default model.

83. MAR07076
   1-(3-pyridinyl)-1,4-butanediol + NADPH + O2 -> gamma-hydroxy-3-pyridinebutanoate + 2 H+ + H2O + NADP+  (cytosol)
   KEGG R09440; MetaNetX MNXR112863 Closed in the default model.

84. MAR07065, EC 2.4.1.17
   4-(methylnitrosamino)-1-(3-pyridyl)-1-butanol + UDP-glucuronate -> 4-(methylnitrosamino)-1-(3-pyridyl)-1-butanol glucuronide + UDP  (cytosol)
   Genes: UGT2B10 or UGT2A3 or UGT2B28 or UGT3A1 or UGT2B4 or UGT1A6 or UGT3A2 or UGT2B7 or UGT2A1 or UGT2B15 or UGT2B17 or UGT2B11 or UGT1A5 or UGT1A9 or UGT1A1 or UGT1A8 or UGT1A10 or UGT1A3 or UGT1A7 or UGT1A4
   KEGG R09426; MetaNetX MNXR112850 Closed in the default model.

85. MAR07066, EC 2.4.1.17
   4-(methylnitrosamino)-1-(3-pyridyl)-1-butanol + UDP-glucuronate -> NNAL-N-glucuronide + UDP  (cytosol)
   Genes: UGT2B10 or UGT2A3 or UGT2B28 or UGT3A1 or UGT2B4 or UGT1A6 or UGT3A2 or UGT2B7 or UGT2A1 or UGT2B15 or UGT2B17 or UGT2B11 or UGT1A5 or UGT1A9 or UGT1A1 or UGT1A8 or UGT1A10 or UGT1A3 or UGT1A7 or UGT1A4
   KEGG R09427; MetaNetX MNXR112851 Closed in the default model.

86. MAR07067
   4-(methylnitrosamino)-1-(3-pyridyl)-1-butanol + H+ + NADPH + O2 -> 4-(methylnitrosamino)-1-(3-pyridyl-N-oxide)-1-butanol + H2O + NADP+  (cytosol)
   KEGG R09430; MetaNetX MNXR112854 Closed in the default model.

87. MAR07060, EC 1.14.14.1
   4-(n-nitrosomethylamino)-1-(3-pyridyl)-1-butanone + H+ + NADPH + O2 -> 4-[(hydroxymethyl)nitrosoamino]-1-(3-pyridinyl)-1-butanone + H2O + NADP+  (cytosol)
   Genes: CYP3A43 or CYP3A5 or CYP2C18 or CYP1B1 or CYP2C9 or CYP2C8 or CYP1A1 or CYP3A4 or CYP3A7 or CYP2C19 or CYP3A7-CYP3A51P
   KEGG R09421; MetaNetX MNXR112845 Closed in the default model.

88. MAR07068
   4-[(hydroxymethyl)nitrosoamino]-1-(3-pyridinyl)-1-butanone -> 4-(nitrosoamino)-1-(3-pyridinyl)-1-butanone + formaldehyde  (cytosol)
   KEGG R09431; MetaNetX MNXR112855 Closed in the default model.

89. MAR07069
   4-(nitrosoamino)-1-(3-pyridinyl)-1-butanone -> 4-hydroxy-1-(3-pyridinyl)-1-butanone + nitrogen  (cytosol)
   KEGG R09435; MetaNetX MNXR112859 Closed in the default model.

90. MAR07070
   4-hydroxy-1-(3-pyridinyl)-1-butanone + NADPH + O2 -> 3-succinoylpyridine + H+ + H2O + NADP+  (cytosol)
   KEGG R09438; MetaNetX MNXR112861 Closed in the default model.

91. MAR07061, EC 1.14.14.1
   4-(n-nitrosomethylamino)-1-(3-pyridyl)-1-butanone + H+ + NADPH + O2 -> 4-hydroxy-4-(methylnitrosoamino)-1-(3-pyridinyl)-1-butanone + H2O + NADP+  (cytosol)
   Genes: CYP2D6 or CYP2E1 or CYP2A13 or CYP2A7 or CYP2A6
   KEGG R09423; MetaNetX MNXR112847 Closed in the default model.

92. MAR07071
   4-hydroxy-4-(methylnitrosoamino)-1-(3-pyridinyl)-1-butanone -> 4-oxo-1-(3-pyridyl)-1-butanone + N-nitrosomethanamine  (cytosol)
   KEGG R09433; MetaNetX MNXR112857 Closed in the default model.

93. MAR07072
   4-oxo-1-(3-pyridyl)-1-butanone + H+ + NADPH + O2 -> 3-succinoylpyridine + H2O + NADP+  (cytosol)
   KEGG R09437 Closed in the default model.

94. MAR07062
   4-(n-nitrosomethylamino)-1-(3-pyridyl)-1-butanone + H+ + NADPH + O2 -> 4-(methylnitrosamino)-1-(1-oxido-3-pyridinyl)-1-butanone + H2O + NADP+  (cytosol)
   KEGG R09429; MetaNetX MNXR112853 Closed in the default model.

95. MAR07078, EC 1.14.14.1
   1-nitronaphthalene + 2 H+ + NADPH + O2 -> 1-nitronaphthalene-5,6-oxide + H2O + NADP+  (cytosol)
   Genes: CYP3A43 or CYP3A5 or CYP2C18 or CYP1B1 or CYP2C9 or CYP2C8 or CYP1A1 or CYP3A4 or CYP3A7 or CYP2C19 or CYP3A7-CYP3A51P
   KEGG R07022; MetaNetX MNXR110734 Closed in the default model.

96. MAR07081, EC 3.3.2.9
   1-nitronaphthalene-5,6-oxide + H2O -> 1-nitro-5,6-dihydroxy-dihydronaphthalene  (cytosol)
   Genes: EPHX1
   KEGG R07027; MetaNetX MNXR110739 Closed in the default model.

97. MAR07082, EC 1.14.14.1
   1-nitronaphthalene + 2 H+ + NADPH + O2 -> 1-nitronaphthalene-7,8-oxide + H2O + NADP+  (cytosol)
   Genes: CYP3A43 or CYP3A5 or CYP2C18 or CYP1B1 or CYP2C9 or CYP2C8 or CYP1A1 or CYP3A4 or CYP3A7 or CYP2C19 or CYP3A7-CYP3A51P
   KEGG R07021; MetaNetX MNXR110733 Closed in the default model.

98. MAR07085
   1-nitronaphthalene + 3 H+ -> 1-nitrosonaphthalene + H2O  (cytosol)
   KEGG R07028; MetaNetX MNXR110740 Closed in the default model.

99. MAR07086
   1-nitrosonaphthalene + 2 H+ -> N-hydroxy-1-aminonaphthalene  (cytosol)
   KEGG R07029; MetaNetX MNXR110741 Closed in the default model.

100. MAR07087
   2 H+ + N-hydroxy-1-aminonaphthalene -> 1-naphthylamine + H2O  (cytosol)
   KEGG R07030; MetaNetX MNXR110742 Closed in the default model.

101. MAR07088, EC 1.14.14.1
   1,1-dichloroethylene + H+ + NADPH + O2 -> 2,2-dichloroacetaldehyde + H2O + NADP+  (cytosol)
   Genes: CYP3A43 or CYP3A5 or CYP2C18 or CYP1B1 or CYP2C9 or CYP2C8 or CYP1A1 or CYP3A4 or CYP3A7 or CYP2C19 or CYP3A7-CYP3A51P
   KEGG R07088; MetaNetX MNXR110796 Closed in the default model.

102. MAR07090
   2,2-dichloroacetaldehyde + H2O -> 2,2-dichloro-1,1-ethanediol  (cytosol)
   KEGG R07095; MetaNetX MNXR110803 Closed in the default model.

103. MAR07099, EC 1.14.14.1
   1,2-dibromoethane + NADPH + O2 -> 2-bromoacetaldehyde + H2O + hydrobromic acid + NADP+  (cytosol)
   Genes: CYP2E1
   KEGG R07112; MetaNetX MNXR110820 Closed in the default model.

104. MAR07688, EC 2.8.2.1
   PAPS + PNP -> 4-nitrophenyl-sulfate + H+ + PAP  (cytosol)
   Genes: SULT1A1 or SULT1A2 or SULT1A4 or SULT1A3
   MetaNetX MNXR95042 Closed in the default model.

105. MAR08032, EC 1.14.13.-
   debrisoquin + H+ + NADPH + O2 -> 4-hydroxy-debrisoquine + H2O + NADP+  (cytosol)
   Genes: CYP2C9 or CYP2C19
   MetaNetX MNXR102280

106. MAR08034, EC 1.14.13.-
   H+ + NADPH + O2 + PNP -> 4-nitrocatechol + H2O + NADP+  (cytosol)
   Genes: CYP2E1
   MetaNetX MNXR102281 Closed in the default model.

107. MAR08036, EC 1.14.15.3
   H+ + lauric acid + NADPH + O2 -> 12-hydroxydodecanoic acid + H2O + NADP+  (cytosol)
   Genes: CYP4A22 or CYP4A11
   MetaNetX MNXR99233 Closed in the default model.

108. MAR08037, EC 1.14.15.3
   H+ + myristic acid + NADPH + O2 -> 14-hydroxytetradecanoic acid + H2O + NADP+  (cytosol)
   Genes: CYP4A22 or CYP4A11
   MetaNetX MNXR99236 Closed in the default model.

109. MAR08038, EC 1.14.15.3
   H+ + NADPH + O2 + palmitate -> 16-hydroxyhexadecanoic acid + H2O + NADP+  (cytosol)
   Genes: CYP4A22 or CYP4A11
   KEGG R09451; MetaNetX MNXR99233

110. MAR08040, EC 1.14.14.1
   coumarin + H+ + NADPH + O2 -> H2O + NADP+ + umbelliferone  (cytosol)
   Genes: CYP2A13 or CYP2A7 or CYP2A6
   MetaNetX MNXR102272 Closed in the default model.

111. MAR08043, EC 1.14.14.1
   antipyrine + H+ + NADPH + 0.5 O2 -> edaravone + methanol + NADP+  (cytosol)
   Genes: CYP2C18
   MetaNetX MNXR102273

112. MAR08046, EC 1.14.13.-
   H+ + NADPH + O2 + omeprazole -> 5-hydroxy-omeprazole + H2O + NADP+  (cytosol)
   Genes: CYP2C19
   MetaNetX MNXR102274

113. MAR08049, EC 1.14.14.1
   H+ + NADPH + O2 + paclitaxel -> 6-hydroxypaclitaxel + H2O + NADP+  (cytosol)
   Genes: CYP2C8
   MetaNetX MNXR102275 Closed in the default model.

114. MAR08052, EC 1.14.13.-
   H+ + NADPH + O2 + tolbutamide -> 4-hydroxy-tolbutamide + H2O + NADP+  (cytosol)
   Genes: CYP2C9
   MetaNetX MNXR102276 Closed in the default model.

115. MAR08055, EC 1.14.13.32
   H+ + NADPH + nifedipine + O2 -> H2O + hydroxy-nifedipine + NADP+  (cytosol)
   Genes: CYP3A4
   MetaNetX MNXR102284 Closed in the default model.

116. MAR08059, EC 1.14.14.1
   ebastine + H+ + NADPH + O2 -> H2O + hydroxylated-ebastine + NADP+  (endoplasmic reticulum)
   Genes: CYP4F12
   MetaNetX MNXR102292 Closed in the default model.

117. MAR08596, EC 1.14.13.80
   H+ + limonene + NADPH + O2 -> (-)-trans-carveol + H2O + NADP+  (cytosol)
   Genes: CYP2C9 or CYP2C19
   MetaNetX MNXR102277

118. MAR08598
   H+ + limonene + NADPH + O2 -> H2O + NADP+ + perillyl alcohol  (cytosol)
   Genes: CYP2C9 or CYP2C19
   MetaNetX MNXR102278 Closed in the default model.

119. MAR08601
   (+)-alpha-pinene + H+ + NADPH + O2 -> alpha-pinene-oxide + H2O + NADP+  (cytosol)
   Genes: CYP2C9 or CYP2C19
   MetaNetX MNXR102279 Closed in the default model.

120. MAR09569, EC 3.1.3.1, 3.1.3.2, 3.1.3.41
   4-nitrophenyl-phosphate + H2O -> Pi + PNP  (extracellular)
   Genes: ALDH3B1 or ACP3 or ACP5 or ACP2 or ACP4 or ACP1 or PXYLP1 or ALPL or ACP6 or ALPP or ALPG or ALPI or ALDH1A3
   Evidence: PMID 11797369, 1730777, 388794
   KEGG R03024; MetaNetX MNXR105353, MNXR107896 Closed in the default model.

Boundary reactions, extracellular, closed by default: lovastatin-hydroxyacid form; pitavastatin-M13.

Genes: CYP3A43, CYP3A5, CYP2C18, CYP1B1, CYP2C9, CYP2C8, CYP1A1, CYP3A4, CYP3A7, CYP2C19, CYP3A7-CYP3A51P, MGST1, GSTO2, GSTP1, MGST2, GSTT2, GSTM1, GSTM5, GSTM3, MGST3, GSTO1, GSTM4, GSTA4, GSTA3, GSTA5, GSTK1, GSTM2, GSTA1, GSTA2, EPHX1, DHDH, AKR1C2, AKR1C1, AKR1C3, AKR1C4, CYP1A2, AKR7A2, AKR7A3, ALDH3B1, ALDH3A1, ALDH3B2, ALDH1A3, ADHFE1, ADH6, ADH1A, ADH7, ADH1B, ADH5, ADH4, ADH1C, UGT2B10, UGT2A3, UGT2B28, UGT3A1, UGT2B4, UGT1A6, UGT3A2, UGT2B7, UGT2A1, UGT2B15, UGT2B17, UGT2B11, UGT1A5, UGT1A9, UGT1A1, UGT1A8, UGT1A10, UGT1A3, UGT1A7, UGT1A4, CYP2E1, SULT2A1, HSD11B1, CBR1, CBR3, CYP2D6, CYP2A13, CYP2A7, CYP2A6, GSTT2B, SULT1A1, SULT1A2, SULT1A4, SULT1A3, CYP4A22, CYP4A11, CYP4F12, ACP3, ACP5, ACP2, ACP4, ACP1, PXYLP1, ALPL, ACP6, ALPP, ALPG, ALPI